ethylene glycol biosynthesis (engineered) in an organism or community that the file does not name
Subsystem of C_symbiosum (DriesClose/Validation-PaRMMoSaHN), a genome-scale metabolic model of an organism or community that the file does not name. It holds 7 reactions and 6 genes.

reaction | equation | compartment | EC | gene rule | PMID
Ethanol:NADP+ oxidoreductase | NADP + Ethanol <-> H+ + NADPH + Acetaldehyde | cytosol | 1.1.1.2 | NOEMGP_01005 or NOEMGP_01010 or NOEMGP_06640 | -
Glycerol:NADP+ oxidoreductase | NADP + Glycerol <-> H+ + NADPH + D-Glyceraldehyde | cytosol | 1.1.1.21, 1.1.1.139 | NOEMGP_00940 or NOEMGP_01005 or NOEMGP_01010 or NOEMGP_06640 | -
2-dehydro-3-deoxy-L-pentonate glycolaldehyde-lyase (pyruvate-forming) | 2-Dehydro-3-deoxy-L-pentonate <-> Pyruvate + Glycolaldehyde | cytosol | 4.1.2.28 | NOEMGP_14890 | -
2-dehydro-3-deoxy-D-pentonate glycolaldehyde-lyase (pyruvate-forming) | 2-Dehydro-3-deoxy-D-xylonate <-> Pyruvate + Glycolaldehyde | cytosol | 4.1.2.28 | NOEMGP_14890 | -
D-Xylonate hydro-lyase | D-Xylonate -> H2O + 2-Dehydro-3-deoxy-D-xylonate | cytosol | 4.2.1.82 | NOEMGP_08400 | -
indole-3-ethanol:NADP+ oxidoreductase | NADP + Tryptophol <-> H+ + NADPH + Indoleacetaldehyde | cytosol | 1.1.1.2 | NOEMGP_01005 or NOEMGP_01010 or NOEMGP_06640 | -
6-Hydroxyhexanoate:NADP+ oxidoreductase | NADP + 6-Hydroxyhexanoate <-> H+ + NADPH + 6-Oxohexanoate | cytosol | 1.1.1.2 | NOEMGP_01005 or NOEMGP_01010 or NOEMGP_06640 | -

Genes: NOEMGP_01005, NOEMGP_01010, NOEMGP_06640, NOEMGP_00940, NOEMGP_14890, NOEMGP_08400